A KEGG organism pathway
Organism: Bacillus subtilis QB928 (Prokaryotes > Bacteria > Bacilli > Bacillus)
Derived from the reference map by orthology, which does not show that the pathway is active here.

## Genes
- rpoB (B657_01070): RNA polymerase (beta subunit) [K03043; EC 2.7.7.6]
- rpoC (B657_01080): RNA polymerase (beta' subunit) [K03046; EC 2.7.7.6]
- rpoA (B657_01430): RNA polymerase (alpha subunit) [K03040; EC 2.7.7.6]
- rpoZ (B657_15690): Omega subunit of RNA polymerase [K03060; EC 2.7.7.6]
- rpoE (B657_37160): RNA polymerase (delta subunit) [K03048]

The pathway described above: RNA polymerase - Bacillus subtilis QB928
KEGG pathway bsq03020
Class: Genetic Information Processing > Transcription
